Pathway: Biosynthesis of nucleotide sugars - Mycobacterium tuberculosis variant bovis BCG Tokyo 172
KEGG pathway mbt01250
Organism: Mycobacterium tuberculosis variant bovis BCG Tokyo 172 (Prokaryotes > Bacteria > Actinomycetota > Mycobacterium)
Genes are placed on KEGG's reference pathway by orthology. The organism may not use every step.
Class: Pathway map

UDP-MurNAc biosynthesis, Fru-6P => UDP-MurNAc (module M00995, complete in this genome)
Step 1: D-Fructose 6-phosphate => D-Glucosamine 6-phosphate. L-Glutamine + D-Fructose 6-phosphate <=> L-Glutamate + D-Glucosamine 6-phosphate (R00768, EC 2.6.1.16). Catalysed by glutamine---fructose-6-phosphate transaminase (isomerizing): glmS (JTY_3502).
Step 2: D-Glucosamine 6-phosphate => alpha-D-Glucosamine 1-phosphate. alpha-D-Glucosamine 1-phosphate <=> D-Glucosamine 6-phosphate (R02060, EC 5.4.2.10). Catalysed by phosphoglucosamine mutase: mrsA (JTY_3507).
Step 3: alpha-D-Glucosamine 1-phosphate => N-Acetyl-alpha-D-glucosamine 1-phosphate. Acetyl-CoA + alpha-D-Glucosamine 1-phosphate <=> CoA + N-Acetyl-alpha-D-glucosamine 1-phosphate (R05332, EC 2.3.1.157). Catalysed by bifunctional UDP-N-acetylglucosamine pyrophosphorylase / glucosamine-1-phosphate N-acetyltransferase: glmU (JTY_1047).
Step 4: N-Acetyl-alpha-D-glucosamine 1-phosphate => UDP-N-acetyl-alpha-D-glucosamine. UTP + N-Acetyl-alpha-D-glucosamine 1-phosphate <=> Diphosphate + UDP-N-acetyl-alpha-D-glucosamine (R00416, EC 2.7.7.23). Catalysed by bifunctional UDP-N-acetylglucosamine pyrophosphorylase / glucosamine-1-phosphate N-acetyltransferase: glmU.
Step 5: UDP-N-acetyl-alpha-D-glucosamine => UDP-N-acetyl-3-(1-carboxyvinyl)-D-glucosamine. Phosphoenolpyruvate + UDP-N-acetyl-alpha-D-glucosamine <=> UDP-N-acetyl-3-(1-carboxyvinyl)-D-glucosamine + Orthophosphate (R00660, EC 2.5.1.7). Catalysed by UDP-N-acetylglucosamine 1-carboxyvinyltransferase: murA (JTY_1350).
Step 6: UDP-N-acetyl-3-(1-carboxyvinyl)-D-glucosamine => UDP-N-acetylmuramate. UDP-N-acetylmuramate + NAD+ <=> UDP-N-acetyl-3-(1-carboxyvinyl)-D-glucosamine + NADH + H+ (R03191, EC 1.3.1.98). Catalysed by UDP-N-acetylmuramate dehydrogenase: murB (JTY_0493). Alternatively: UDP-N-acetylmuramate + NADP+ <=> UDP-N-acetyl-3-(1-carboxyvinyl)-D-glucosamine + NADPH + H+ (R03192, EC 1.3.1.98). Catalysed by UDP-N-acetylmuramate dehydrogenase: murB.

UDP-Glc biosynthesis, Glc => UDP-Glc (module M00549, complete in this genome)
Step 1: alpha-D-Glucose => alpha-D-Glucose 6-phosphate. ATP + alpha-D-Glucose <=> ADP + alpha-D-Glucose 6-phosphate (R01786, EC 2.7.1.2). Catalysed by glucokinase: JTY_0669. Alternatively: Polyphosphate + alpha-D-Glucose <=> Polyphosphate + alpha-D-Glucose 6-phosphate (R02189, EC 2.7.1.63). Catalysed by polyphosphate glucokinase: ppgK (JTY_2709).
Step 2: alpha-D-Glucose 6-phosphate => D-Glucose 1-phosphate. D-Glucose 1-phosphate <=> alpha-D-Glucose 6-phosphate (R00959, EC 5.4.2.2). Catalysed by phosphoglucomutase: pgmA (JTY_3088).
Step 3: D-Glucose 1-phosphate => UDP-glucose. UTP + D-Glucose 1-phosphate <=> Diphosphate + UDP-glucose (R00289, EC 2.7.7.9). Catalysed by UTP--glucose-1-phosphate uridylyltransferase: galU (JTY_1020).

dTDP-L-Rha biosynthesis, Glc-1P => dTDP-L-Rha (module M00793, complete in this genome)
Step 1: D-Glucose 1-phosphate => dTDP-glucose. dTTP + D-Glucose 1-phosphate <=> Diphosphate + dTDP-glucose (R02328, EC 2.7.7.24). Catalysed by glucose-1-phosphate thymidylyltransferase: rmlA (JTY_0343).
Step 2: dTDP-glucose => dTDP-4-oxo-6-deoxy-D-glucose. dTDP-glucose <=> dTDP-4-oxo-6-deoxy-D-glucose + H2O (R06513, EC 4.2.1.46). Catalysed by dTDP-glucose 4,6-dehydratase: rmlB1 (JTY_3529), rfbB (JTY_3848).
Step 3: dTDP-4-oxo-6-deoxy-D-glucose <=> dTDP-4-dehydro-beta-L-rhamnose (R06514, EC 5.1.3.13). Catalysed by dTDP-4-dehydrorhamnose 3,5-epimerase: rmlC (JTY_3530).
Step 4: dTDP-4-dehydro-beta-L-rhamnose => dTDP-L-rhamnose. dTDP-L-rhamnose + NADP+ <=> dTDP-4-dehydro-beta-L-rhamnose + NADPH + H+ (R02777, EC 1.1.1.133). Catalysed by dTDP-4-dehydrorhamnose reductase: rmld (JTY_3291).

GDP-Man biosynthesis, Fru-6P => GDP-Man (module M01000, complete in this genome)
Step 1: D-Fructose 6-phosphate <=> D-Mannose 6-phosphate. D-Mannose 6-phosphate <=> D-Fructose 6-phosphate (R00772, EC 5.3.1.8). Catalysed by mannose-6-phosphate isomerase: manA (JTY_3280).
Step 2: D-Mannose 6-phosphate <=> D-Mannose 1-phosphate (R01818, EC 5.4.2.8). Catalysed by phosphomannomutase: manB (JTY_3282), pmmB_1 (JTY_3333), pmmB_2 (JTY_3353), pmmB_3 (JTY_3373).
Step 3: D-Mannose 1-phosphate => GDP-mannose. GTP + D-Mannose 1-phosphate <=> Diphosphate + GDP-mannose (R00885, EC 2.7.7.13). Catalysed by mannose-1-phosphate guanylyltransferase: manC (JTY_3289).

UDP-Gal biosynthesis, Gal => UDP-Gal (module M00554, complete in this genome)
Step 1: alpha-D-Galactose => alpha-D-Galactose 1-phosphate. ATP + alpha-D-Galactose <=> ADP + alpha-D-Galactose 1-phosphate (R01092, EC 2.7.1.6). Catalysed by galactokinase: galK (JTY_0636).
Step 2: alpha-D-Galactose 1-phosphate => UDP-alpha-D-galactose. UDP-glucose + alpha-D-Galactose 1-phosphate <=> D-Glucose 1-phosphate + UDP-alpha-D-galactose (R00955, EC 2.7.7.12). Catalysed by UDPglucose--hexose-1-phosphate uridylyltransferase: galT (JTY_0635).

UDP-Galf biosynthesis, UDP-Glc => UDP-Galf (module M01004, complete in this genome)
Step 1: UDP-glucose <=> UDP-alpha-D-galactose (R00291, EC 5.1.3.2). Catalysed by UDP-glucose 4-epimerase: galE2 (JTY_0514), rmlB2 (JTY_3533), galE1 (JTY_3693).
Step 2: UDP-alpha-D-galactose <=> UDP-alpha-D-galactofuranose (R00505, EC 5.4.99.9). Catalysed by UDP-galactopyranose mutase: glf (JTY_3873).

GDP-DDmanHep biosynthesis, sedoheptulose-7P => GDP-DDmanHep (module M01028, partly present)
Step 1: Sedoheptulose 7-phosphate <=> D-glycero-alpha-D-manno-Heptose 7-phosphate (R09769, EC 5.3.1.28). Catalysed by D-sedoheptulose 7-phosphate isomerase: gmhA (JTY_0117).
Step 2: D-glycero-alpha-D-manno-Heptose 7-phosphate => D-glycero-alpha-D-manno-Heptose 1,7-bisphosphate. D-glycero-alpha-D-manno-Heptose 7-phosphate + ATP <=> D-glycero-alpha-D-manno-Heptose 1,7-bisphosphate + ADP (R09770, EC 2.7.1.168). Catalysed by D-glycero-alpha-D-manno-heptose-7-phosphate kinase: JTY_0119.
Step 3: D-glycero-alpha-D-manno-Heptose 1,7-bisphosphate => D-glycero-alpha-D-manno-Heptose 1-phosphate. D-glycero-alpha-D-manno-Heptose 1,7-bisphosphate + H2O <=> D-glycero-alpha-D-manno-Heptose 1-phosphate + Orthophosphate (R09771, EC 3.1.3.83). Catalysed by D-glycero-D-manno-heptose 1,7-bisphosphate phosphatase: JTY_0118.
Step 4: D-glycero-alpha-D-manno-Heptose 1-phosphate => GDP-D-glycero-alpha-D-manno-heptose. Reaction R09772. No gene is listed for this step.

GDP-D-Rha biosynthesis, GDP-Man => GDP-D-Rha (module M01018, partly present)
Step 1: GDP-mannose => GDP-4-dehydro-6-deoxy-D-mannose. Reaction R00888. No gene is listed for this step.
Step 2: GDP-4-dehydro-6-deoxy-D-mannose => GDP-6-deoxy-D-mannose. GDP-6-deoxy-D-mannose + NAD+ <=> GDP-4-dehydro-6-deoxy-D-mannose + NADH + H+ (R03397, EC 1.1.1.281). Catalysed by GDP-4-dehydro-6-deoxy-D-mannose reductase: gca (JTY_0116). Alternatively: GDP-6-deoxy-D-mannose + NADP+ <=> GDP-4-dehydro-6-deoxy-D-mannose + NADPH + H+ (R03399, EC 1.1.1.281). Catalysed by GDP-4-dehydro-6-deoxy-D-mannose reductase: gca.

Further reactions
* Sedoheptulose 7-phosphate <=> D-glycero-beta-D-manno-Heptose 7-phosphate (R05645, EC 5.3.1.28). Catalysed by D-sedoheptulose 7-phosphate isomerase: gmhA.
* D-glycero-beta-D-manno-Heptose 1,7-bisphosphate => D-glycero-beta-D-manno-Heptose 1-phosphate. D-glycero-beta-D-manno-Heptose 1,7-bisphosphate + H2O <=> D-glycero-beta-D-manno-Heptose 1-phosphate + Orthophosphate (R05647, EC 3.1.3.82). Catalysed by D-glycero-D-manno-heptose 1,7-bisphosphate phosphatase: JTY_0118.
* dTDP-4-oxo-6-deoxy-D-glucose => dTDP-4-amino-4,6-dideoxy-D-galactose. dTDP-4-amino-4,6-dideoxy-D-galactose + 2-Oxoglutarate <=> dTDP-4-oxo-6-deoxy-D-glucose + L-Glutamate (R04438, EC 2.6.1.59). Catalysed by dTDP-4-amino-4,6-dideoxygalactose transaminase: JTY_1542.
* UDP-glucose => UDP-glucuronate. UDP-glucose + H2O + 2 NAD+ <=> UDP-glucuronate + 2 NADH + 2 H+ (R00286, EC 1.1.1.22). Catalysed by UDPglucose 6-dehydrogenase: udgA (JTY_0332).
* D-Glucose 1-phosphate => ADP-glucose. ATP + D-Glucose 1-phosphate <=> Diphosphate + ADP-glucose (R00948, EC 2.7.7.27). Catalysed by glucose-1-phosphate adenylyltransferase: glgC (JTY_1248).
* dTDP-6-deoxy-beta-L-talose <=> dTDP-L-rhamnose (R10279, EC 5.1.3.25). Catalysed by dTDP-L-rhamnose 4-epimerase: galE3 (JTY_0550).
* alpha-D-Glucose 6-phosphate <=> D-Fructose 6-phosphate (R13199, EC 5.3.1.9). Catalysed by glucose-6-phosphate isomerase: pgi (JTY_0970).
* UDP-L-arabinose <=> UDP-L-arabinofuranose (R09009, EC 5.4.99.9). Catalysed by UDP-galactopyranose mutase: glf.

Modules complete in this genome
* UDP-Glc biosynthesis, Glc => UDP-Glc (M00549)
* UDP-Gal biosynthesis, Gal => UDP-Gal (M00554)
* dTDP-L-Rha biosynthesis, Glc-1P => dTDP-L-Rha (M00793)
* UDP-GlcNAc biosynthesis, prokaryotes, Fru-6P => UDP-GlcNAc (M00909)
* UDP-MurNAc biosynthesis, Fru-6P => UDP-MurNAc (M00995)
* UDP-Galf biosynthesis, UDP-Glc => UDP-Galf (M01004)
* GDP-Man biosynthesis, Fru-6P => GDP-Man (M01000)
